One subsystem of Genome-scale model of Yarrowia lipolytica W29 (yhong075-sketch/iyali26_gem), a genome-scale metabolic model of Yarrowia lipolytica: 4 reactions and 4 genes.

1. 8-amino-7-oxononanoate synthase, EC 2.3.1.47
   L-alanine + pimeloyl-CoA -> CoA + CO2 + 8-amino-7-oxononanoate  (cytoplasm)
   Genes: YALI1_E20766g [YALI1E20766g]
   MetaNetX MNXR95854

2. dethiobiotin synthase, EC 6.3.3.3
   CO2 + ATP + 7,8-diaminononanoate <-> phosphate + ADP + dethiobiotin  (cytoplasm)
   Genes: COBRAProtein274 [YALIUNK1]
   Rhea 15805, 15806; KEGG R03182; MetaNetX MNXR97180

3. biotin synthase, EC 2.8.1.6
   dethiobiotin + polysulphur <-> 2 H+_p+1 + biotin  (cytoplasm)
   Genes: YALI1_D18845g [YALI1D18845g]
   MetaNetX MNXR138150

4. biotin-[acetyl-CoA-carboxylase] ligase, EC 6.2.1.11, 6.3.4.10, 6.3.4.11, 6.3.4.9
   ATP + biotin -> H+_p+1 + diphosphate + biotinyl-5'-AMP  (cytoplasm)
   Genes: YALI1_E35955g [YALI1E35955g]
   Rhea 31115, 31116; KEGG R01074; MetaNetX MNXR190726

Genes: YALI1_E20766g, YALI1_D18845g, YALI1_E35955g, COBRAProtein274

Subsystem: Biotin metabolism